One subsystem of SRR9275136.asm1 (Gibbons-Lab/2021_microbiome_course_data), a genome-scale metabolic model of an organism or community that the file does not name: 8 reactions and 2 genes.
The model file names no subsystems; reactions are grouped by the subsystem or pathway that their identifiers have in BiGG, VMH, KEGG or MetaCyc, so a group may be only a fragment of its pathway.

1. NADH hydratase
   H2O + NADH => (R)-NADHX  (cytosol)
   Genes: k141_36_108 (can also be spontaneous)

2. NADHX epimerase
   Adenosine 5'-(3-{5-[(2S)-5-carbamoyl-2-hydroxy-3,4-dihydropyridin-1-yl]-5-deoxy-?-D-ribofuranosyl} dihydrogen diphosphate) <=> (R)-NADHX  (cytosol)
   Genes: k141_47_622

3. NADH hydratase
   H2O + NADH => Adenosine 5'-(3-{5-[(2S)-5-carbamoyl-2-hydroxy-3,4-dihydropyridin-1-yl]-5-deoxy-?-D-ribofuranosyl} dihydrogen diphosphate)  (cytosol)
   Genes: k141_36_108 (can also be spontaneous)

4. NADHX dehydratase
   ADP + Adenosine 5'-(3-{5-[(2S)-5-carbamoyl-2-hydroxy-3,4-dihydropyridin-1-yl]-5-deoxy-?-D-ribofuranosyl} dihydrogen diphosphate) => AMP + H+ + NADH + Phosphate  (cytosol)
   Genes: k141_47_622

5. NADPH hydratase
   H2O + NADPH => (R)-NADPHX  (cytosol)
   Genes: k141_36_108 (can also be spontaneous)

6. NADPHX epimerase
   (R)-NADPHX <=> (S)-NADPHX  (cytosol)
   Genes: k141_47_622

7. NADPHX dehydratase
   ADP + (S)-NADPHX => AMP + H+ + NADPH + Phosphate  (cytosol)
   Genes: k141_47_622

8. NADPH hydratase
   H2O + NADPH => (S)-NADPHX  (cytosol)
   Genes: k141_36_108 (can also be spontaneous)

Subsystem: Metabolite Repair